One subsystem of AGORA2 Escherichia coli KTE101, a genome-scale metabolic model of Escherichia coli KTE101, version 2.01: 3 reactions and 2 genes.

1. 3-oxoadipyl-CoA thiolase, EC 2.3.1.174
   CoA + 3-Oxoadipyl-CoA → Acetyl-CoA + Succinyl-CoA  (cytosol)

2. 1,2-dihydrodihydroxybenzoate dehydrogenase, EC 1.3.1.25
   cis-1,2-dihydroxycyclohexa-3,5-diene-1-carboxylate + NAD+ → Catechol + CO2 + H+ + NADH  (cytosol)
   Genes: WP_000347652.1

3. benzoylformate carboxy-lyase
   Benzoylformate + H+ ⇌ Benzaldehyde + CO2  (cytosol)
   Genes: A1WM_RS19925

Subsystem: Benzoate degradation